Pathway: Oxidative phosphorylation - Staphylococcus aureus subsp. aureus SA957 (CA-MRSA)
KEGG pathway sauu00190
Organism: Staphylococcus aureus subsp. aureus SA957 (CA-MRSA) (Prokaryotes > Bacteria > Bacilli > Staphylococcus)
The steps and any description are KEGG's general ones. This genome's genes are matched to them by orthology.
Class: Metabolism > Energy metabolism

[Reactions]
* Succinate + Quinone => Fumarate + Hydroquinone. Quinone + Succinate <=> Hydroquinone + Fumarate (R02164, EC 1.3.5.1). Catalysed by succinate dehydrogenase flavoprotein subunit: sdhA (SA957_1034); succinate dehydrogenase iron-sulfur subunit: sdhB (SA957_1035); succinate dehydrogenase cytochrome b subunit: sdhC (SA957_1033).

[Other genes on the map]
* SA957_0823: putative pyridine nucleotide-disulfide oxidoreductase [K03885; EC 1.6.5.9]
* ctaB (SA957_1002): putative protoheme IX farnesyltransferase [K02257; EC 2.5.1.141]
* ctaA (SA957_1001): putative heme A synthase [K02259; EC 1.17.99.9]
* qoxD (SA957_0943): putative quinol oxidase polypeptide IV [K02829; EC 7.1.1.5]
* qoxC (SA957_0944): putative quinol oxidase polypeptide III [K02828; EC 7.1.1.5]
* qoxB (SA957_0945): putative quinol oxidase polypeptide I [K02827; EC 7.1.1.5]
* qoxA (SA957_0946): putative quinol oxidase polypeptide II precursor [K02826; EC 7.1.1.5]
* SA957_0971: putative cytochrome ubiquinol oxidase [K00425; EC 7.1.1.7]
* SA957_0972: putative membrane protein [K00426; EC 7.1.1.7]
* atpA (SA957_1948): ATP synthase alpha chain [K02111; EC 7.1.2.2, 7.2.2.1]
* atpD (SA957_1946): ATP synthase beta chain [K02112; EC 7.1.2.2, 7.2.2.1]
* atpG (SA957_1947): ATP synthase gamma chain [K02115]
* atpH (SA957_1949): putative ATP synthase delta chain [K02113]
* atpC (SA957_1945): ATP synthase epsilon chain [K02114]
* atpB (SA957_1952): ATP synthase subunit a [K02108]
* atpF (SA957_1950): putative ATP synthase subunit b [K02109]
* atpE (SA957_1951): ATP synthase subunit c [K02110]
* ppaC (SA957_1844): manganese-dependent inorganic pyrophosphatase [K15986; EC 3.6.1.1]

[Modules complete in this genome]
* Cytochrome aa3-600 menaquinol oxidase (M00416)
* F-type ATPase, prokaryotes and chloroplasts (M00157)
